One subsystem of Achromobacter xylosoxidans GCA_001810925.1 (cristalzucsd/Achromobacter_xylosoxidans), a genome-scale metabolic model of Achromobacter xylosoxidans: 30 reactions and 14 genes.
The model file names no subsystems; reactions are grouped by the subsystem or pathway that their identifiers have in BiGG, VMH, KEGG or MetaCyc, so a group may be only a fragment of its pathway.

reaction | equation | compartment | EC | gene rule | PMID
Inosine transport via diffusion (extracellular to periplasm) | Inosine [extracellular] ⇌ Inosine [periplasm] | several | - | G_OFL39336__46__1 [OFL39336.1] | -
Coprogen transport via ton system (extracellular) | H+ [periplasm] + Coprogen [extracellular] → H+ [cytoplasm] + Coprogen [periplasm] | several | - | G_OFL39615__46__1 [OFL39615.1] and G_OFL34872__46__1 [OFL34872.1] | -
Ferric-dicitrate transport via ton system (extracellular) | H+ [periplasm] + Fe(III)dicitrate [extracellular] → H+ [cytoplasm] + Fe(III)dicitrate [periplasm] | several | - | G_OFL39615__46__1 [OFL39615.1] | -
Fe-enterobactin transport via ton system (extracellular) | Fe-enterobactin [extracellular] + H+ [periplasm] → H+ [cytoplasm] + Fe-enterobactin [periplasm] | several | - | G_OFL44424__46__1 [OFL44424.1] and G_OFL39615__46__1 [OFL39615.1] and G_OFL34872__46__1 [OFL34872.1] | -
Fatty acid (dodecanoate) transport via facilitated irreversible diffusion (extracellular to periplasm) | Dodecanoate (n-C12:0) [extracellular] → Dodecanoate (n-C12:0) [periplasm] | several | - | G_OFL34004__46__1 [OFL34004.1] | -
Tetradecanoate transport via facilitated irreversible diffusion (extracellular to periplasm) | Tetradecanoate (n-C14:0) [extracellular] → Tetradecanoate (n-C14:0) [periplasm] | several | - | G_OFL34004__46__1 [OFL34004.1] | -
Hexadecanoate transport via facilitated irreversible diffusion (extracellular to periplasm) | Hexadecanoate (n-C16:0) [extracellular] → Hexadecanoate (n-C16:0) [periplasm] | several | - | G_OFL34004__46__1 [OFL34004.1] | -
Octadecanoate transport via facilitated irreversible diffusion (extracellular to periplasm) | Octadecanoate (n-C18:0) [extracellular] → Octadecanoate (n-C18:0) [periplasm] | several | - | G_OFL34004__46__1 [OFL34004.1] | -
Octadecenoate (n-C18:1) transport via facilitated irreversible diffusion (extracellular to periplasm) | Octadecenoate (n-C18:1) [extracellular] → Octadecenoate (n-C18:1) [periplasm] | several | - | G_OFL34004__46__1 [OFL34004.1] | -
Tetradecenoate transport via facilitated irreversible diffusion (extracellular to periplasm) | Tetradecenoate (n-C14:1) [extracellular] → Tetradecenoate (n-C14:1) [periplasm] | several | - | G_OFL34004__46__1 [OFL34004.1] | -
Hexadecenoate transport via facilitated irreversible diffusion (extracellular to periplasm) | Hexadecenoate (n-C16:1) [extracellular] → Hexadecenoate (n-C16:1) [periplasm] | several | - | G_OFL34004__46__1 [OFL34004.1] | -
Ferric 2,3-dihydroxybenzoylserine transport via ton system (extracellular) | H+ [periplasm] + Ferric 2,3-dihydroxybenzoylserine [extracellular] → H+ [cytoplasm] + Ferric 2,3-dihydroxybenzoylserine [periplasm] | several | - | (G_OFL40735__46__1 [OFL40735.1] and G_OFL34872__46__1 [OFL34872.1]) or (G_OFL34872__46__1 [OFL34872.1] and G_OFL41830__46__1 [OFL41830.1]) | -
Cob(1)alamin transport via ton system (extermal) | H+ [periplasm] + Cob(I)alamin [extracellular] → H+ [cytoplasm] + Cob(I)alamin [periplasm] | several | - | G_OFL39615__46__1 [OFL39615.1] and G_OFL34872__46__1 [OFL34872.1] | -
Cobinamide transport via ton system (extermal) | H+ [periplasm] + Cobinamide [extracellular] → H+ [cytoplasm] + Cobinamide [periplasm] | several | - | G_OFL39615__46__1 [OFL39615.1] and G_OFL34872__46__1 [OFL34872.1] | -
1-O-methyl-Beta-D-glucuronate via diffusion (extracellular) | 1-O-methyl-Beta-D-glucuronate [extracellular] ⇌ 1-O-methyl-Beta-D-glucuronate [periplasm] | several | - | - | -
Adenosylcobalimin transport via ton system (extermal) | Adenosylcobalamin [extracellular] + H+ [periplasm] → H+ [cytoplasm] + Adenosylcobalamin [periplasm] | several | - | G_OFL39615__46__1 [OFL39615.1] and G_OFL34872__46__1 [OFL34872.1] | -
Glucose transport via diffusion (extracellular to periplasm) | D-Glucose [extracellular] ⇌ D-Glucose [periplasm] | several | - | - | -
Ferroxamine transport via ton system (extracellular) | H+ [periplasm] + Generic ferrioxamine-Fe-III [extracellular] → H+ [cytoplasm] + Generic ferrioxamine-Fe-III [periplasm] | several | - | G_OFL32316__46__1 [OFL32316.1] and G_OFL39615__46__1 [OFL39615.1] | -
Fe(III)hydroxamine transport via ton system (extracellular) | H+ [periplasm] + Fe(III)hydroxamate [extracellular] → H+ [cytoplasm] + Fe(III)hydroxamate [periplasm] | several | - | G_OFL32316__46__1 [OFL32316.1] and G_OFL39615__46__1 [OFL39615.1] and G_OFL34872__46__1 [OFL34872.1] | -
Ferrichrome transport via ton system (extracellular) | H+ [periplasm] + Ferrichrome [extracellular] → H+ [cytoplasm] + Ferrichrome [periplasm] | several | - | G_OFL34872__46__1 [OFL34872.1] and G_OFL39615__46__1 [OFL39615.1] and G_OFL32316__46__1 [OFL32316.1] | -
Tetracycline transport via TolC system | H+ [periplasm] + Tetracycline [periplasm] → H+ [cytoplasm] + Tetracycline [extracellular] | several | - | G_OFL38443__46__1 [OFL38443.1] and G_OFL42070__46__1 [OFL42070.1] and G_OFL38550__46__1 [OFL38550.1] | -
Doxorubicin transport via TolC system | H+ [periplasm] + Doxorubicin [periplasm] → H+ [cytoplasm] + Doxorubicin [extracellular] | several | - | G_OFL38443__46__1 [OFL38443.1] and G_OFL42070__46__1 [OFL42070.1] and G_OFL38550__46__1 [OFL38550.1] | -
Minocycline transport via TolC system | H+ [periplasm] + Minocycline [periplasm] → H+ [cytoplasm] + Minocycline [extracellular] | several | - | G_OFL38443__46__1 [OFL38443.1] and G_OFL42070__46__1 [OFL42070.1] and G_OFL38550__46__1 [OFL38550.1] | -
Fusidic acid transport via TolC system | Fusidic acid [periplasm] + H+ [periplasm] → H+ [cytoplasm] + Fusidic acid [extracellular] | several | - | G_OFL38443__46__1 [OFL38443.1] and G_OFL42070__46__1 [OFL42070.1] and G_OFL38550__46__1 [OFL38550.1] | -
Chloramphenicol transport via TolC system | H+ [periplasm] + Chloramphenicol [periplasm] → H+ [cytoplasm] + Chloramphenicol [extracellular] | several | - | G_OFL38443__46__1 [OFL38443.1] and G_OFL42070__46__1 [OFL42070.1] and G_OFL38550__46__1 [OFL38550.1] | -
Copper transport out via proton antiport | H+ [extracellular] + Cu+ [cytoplasm] → H+ [cytoplasm] + Cu+ [extracellular] | several | - | G_OFL34370__46__1 [OFL34370.1] and G_OFL40502__46__1 [OFL40502.1] and G_OFL40762__46__1 [OFL40762.1] | -
Rifampin transport via diffusion (extracellular to periplasm) | Rifampin [extracellular] ⇌ Rifampin [periplasm] | several | - | none (spontaneous) | -
Rifampin transport via TolC system | H+ [periplasm] + Rifampin [periplasm] → H+ [cytoplasm] + Rifampin [extracellular] | several | - | G_OFL38443__46__1 [OFL38443.1] and G_OFL42070__46__1 [OFL42070.1] and G_OFL38550__46__1 [OFL38550.1] | -
Novobiocin transport via diffusion (extracellular to periplasm) | Novobiocin [extracellular] ⇌ Novobiocin [periplasm] | several | - | none (spontaneous) | -
Novobiocin transport via TolC system | Novobiocin [periplasm] + H+ [periplasm] → Novobiocin [extracellular] + H+ [cytoplasm] | several | - | G_OFL38443__46__1 [OFL38443.1] and G_OFL42070__46__1 [OFL42070.1] and G_OFL38550__46__1 [OFL38550.1] | -

Subsystem: Transport, Outer Membrane